Opt224308_1_SEED_model (taylor-oconnell/gapfilling_metabolic_networks): Streptomycin biosynthesis
Organism: Bacillus subtilis subsp. subtilis str. 168
4 reactions and 4 genes.
The model file names no subsystems; reactions are grouped by the subsystem or pathway that their identifiers have in BiGG, VMH, KEGG or MetaCyc, so a group may be only a fragment of its pathway.

- D-Glucose + ATP <-> D-glucose-6-phosphate + ADP in the cytosol. ATP:D-glucose 6-phosphotransferase (EC 2.7.1.1), encoded by 0000000.0.peg.2489.
- TTP + Glucose-1-phosphate <-> dTDPglucose + PPi in the cytosol. dTTP:alpha-D-glucose-1-phosphate thymidylyltransferase (EC 2.7.7.33), encoded by 0000000.0.peg.3789.
- dTDPglucose -> dTDP-4-oxo-6-deoxy-D-glucose + H2O in the cytosol. dTDPglucose 4,6-hydro-lyase (EC 4.2.1.46), encoded by 0000000.0.peg.3788.
- Inositol 3-phosphate + H2O -> L-Inositol + H+ + Phosphate in the cytosol. 1D-myo-Inositol 3-phosphate phosphahydrolase (EC 3.1.3.25), encoded by 0000000.0.peg.1469.